v4.1.2 (Halion1/dFBA-Y.lipo), a genome-scale metabolic model of Yarrowia lipolytica: subsystems with one or two reactions

Cell cycle - yeast
- H2O + FMN => phosphate + riboflavin in the extracellular. acid phosphatase (secreted) (EC 3.1.3.2), encoded by YALI0C06930g. PMID 13405892. Reaction curated in iYali4.0

Atrazine degradation
- ATP + bicarbonate + urea => ADP + H+ + phosphate + urea-1-carboxylic acid in the cytoplasm. urea carboxylase (EC 3.5.1.54, 6.3.4.6), encoded by YALI0B14619g or YALI0E07271g or YALI0E35156g.
- 3 H+ + H2O + urea-1-carboxylic acid => 2 ammonium + 2 CO2 in the cytoplasm. allophanate hydrolase (EC 3.5.1.54, 6.3.4.6), encoded by YALI0B14619g or YALI0E07271g or YALI0E35156g.

Other types of O-glycan biosynthesis
- beta-D-mannosyldiacetylchitobiosyldiphosphodolichol + GDP-alpha-D-mannose => alpha-D-mannosyl-beta-D-mannosyldiacetylchitobiosyldiphosphodolichol + GDP + H+ in the Golgi. alpha 1,2-mannosyltransferase (EC 2.4.1.-), encoded by YALI0A06589g or YALI0B01672g or YALI0E01892g or YALI0F25817g. PMID 14752117, 21623372, 8631921, 9020857.
- dolichyl D-mannosyl phosphate => dolichyl phosphate + H+ + mannan in the endoplasmic reticulum. dolichyl-phosphate-mannose--protein mannosyltransferase (EC 2.4.1.109), encoded by YALI0E09493g or (YALI0C23969g and YALI0D07370g). Reaction included due to orthology and bidirectional BLAST with S. cerevisiae gene, added by getModelFromHomology, manual curated grRules

Various types of N-glycan biosynthesis
- beta-D-mannosyldiacetylchitobiosyldiphosphodolichol + GDP-alpha-D-mannose => alpha-D-mannosyl-beta-D-mannosyldiacetylchitobiosyldiphosphodolichol + GDP + H+ in the Golgi. alpha 1,2-mannosyltransferase (EC 2.4.1.-), encoded by YALI0A06589g or YALI0B01672g or YALI0E01892g or YALI0F25817g. PMID 14752117, 21623372, 8631921, 9020857.
- GDP-alpha-D-mannose + N,N'-diacetylchitobiosyldiphosphodolichol => beta-D-mannosyldiacetylchitobiosyldiphosphodolichol + GDP in the cytoplasm. beta-1,4 mannosyltransferase (EC 2.4.1.142), encoded by YALI0E34133g. PMID 6368538. Reaction included due to orthology with S. cerevisiae gene, added by getModelFromHomology

Phosphonate and phosphinate metabolism
- choline phosphate + CTP + H+ => CDP-choline + diphosphate in the cytoplasm. choline phosphate cytididyltransferase (EC 2.7.7.15), encoded by YALI0D18271g. Reaction included due to orthology and bidirectional BLAST with S. cerevisiae gene, added by getModelFromHomology
- CTP + H+ + O-phosphoethanolamine => CDP-ethanolamine + diphosphate in the cytoplasm. phosphoethanolamine cytidyltransferase (EC 2.7.7.14), encoded by YALI0C06303g. Reaction included due to orthology with S. cerevisiae gene, added by getModelFromHomology

Mannose type O-glycan biosynthesis
- dolichyl D-mannosyl phosphate => dolichyl phosphate + H+ + mannan in the endoplasmic reticulum. dolichyl-phosphate-mannose--protein mannosyltransferase (EC 2.4.1.109), encoded by YALI0E09493g or (YALI0C23969g and YALI0D07370g). Reaction included due to orthology and bidirectional BLAST with S. cerevisiae gene, added by getModelFromHomology, manual curated grRules

Carbapenem biosynthesis
- ATP + L-glutamate => ADP + L-gamma-glutamyl phosphate in the cytoplasm. glutamate 5-kinase (EC 2.7.2.11), encoded by YALI0A19206g. Reaction included due to orthology and bidirectional BLAST with S. cerevisiae gene, added by getModelFromHomology
- H+ + L-gamma-glutamyl phosphate + NADPH => L-glutamic 5-semialdehyde + NADP(+) + phosphate in the cytoplasm. glutamate-5-semialdehyde dehydrogenase (EC 1.2.1.41), encoded by YALI0E30481g. Reaction included due to orthology and bidirectional BLAST with S. cerevisiae gene, added by getModelFromHomology

Sulfur relay system
- hydrogen peroxide + TRX1 => 2 H2O + TRX1 disulphide in the peroxisome. hydrogen peroxide reductase (thioredoxin) (EC 1.11.1.15), encoded by YALI0E31647g and YALI0E25091g. PMID 14640681. Reaction included due to orthology and bidirectional BLAST with S. cerevisiae gene, added by getModelFromHomology, manual curated grRules

Phagosome
- ATP [cytoplasm] + H+ [cytoplasm] + H2O [cytoplasm] => ADP [cytoplasm] + 2 H+ [Golgi] + phosphate [cytoplasm]. V-ATPase, Golgi (EC 3.1.-.-, 3.6.3.14), encoded by YALI0E27346g and YALI0A09900g and YALI0F24475g and YALI0D00583g and YALI0E16192g and YALI0F09405g and YALI0E11355g and YALI0A11143g and YALI0F16181g and YALI0E09933g and YALI0F15631g and YALI0E31471g and YALI0E08617g. PMID 11278748, 11836511.
- ATP [cytoplasm] + H+ [cytoplasm] + H2O [cytoplasm] => ADP [cytoplasm] + 2 H+ [vacuole] + phosphate [cytoplasm]. V-ATPase, vacuole (EC 3.1.-.-, 3.6.3.14), encoded by YALI0E27346g and YALI0A09900g and YALI0F24475g and YALI0D00583g and YALI0E16192g and YALI0F09405g and YALI0E11355g and YALI0A11143g and YALI0F16181g and YALI0E09933g and YALI0F15631g and YALI0E31471g and YALI0E08617g. PMID 11278748, 11836511.

AGE-RAGE signaling pathway in diabetic complications
- H2O + 1-phosphatidyl-1D-myo-inositol 4,5-bisphosphate => H+ + 1D-myo-inositol 1,4,5-trisphosphate + diglyceride in the cytoplasm. PI 4,5-P2 phospholipase C (EC 3.1.4.11), encoded by YALI0C04180g. PMID 17382260. Reaction included due to bidirectional BLAST with S. cerevisiae gene, collapsed lipid metabolism
- H2O + 1-phosphatidyl-1D-myo-inositol 4,5-bisphosphate => 1D-myo-inositol 1,4,5-trisphosphate + H+ + diglyceride in the nucleus. PI 4,5-P2 phospholipase C (EC 3.1.4.11), encoded by YALI0C04180g. PMID 17382260. Reaction included due to bidirectional BLAST with S. cerevisiae gene, collapsed lipid metabolism

Transport, envelope
- 1-phosphatidyl-1D-myo-inositol 4,5-bisphosphate [cell envelope] <=> 1-phosphatidyl-1D-myo-inositol 4,5-bisphosphate [cytoplasm]. 1-phosphatidyl-1D-myo-inositol 4,5-bisphosphate transport, cell envelope-cytoplasm, no gene assigned. Collapsed lipid metabolism
- 1-phosphatidyl-1D-myo-inositol 4-phosphate [cell envelope] <=> 1-phosphatidyl-1D-myo-inositol 4-phosphate [cytoplasm]. 1-phosphatidyl-1D-myo-inositol 4-phosphate transport, cell envelope-cytoplasm, no gene assigned. Collapsed lipid metabolism

Transport, nucleus
- 1-phosphatidyl-1D-myo-inositol 4,5-bisphosphate [nucleus] <=> 1-phosphatidyl-1D-myo-inositol 4,5-bisphosphate [cytoplasm]. 1-phosphatidyl-1D-myo-inositol 4,5-bisphosphate transport, nucleus-cytoplasm, no gene assigned. Collapsed lipid metabolism
- diglyceride [nucleus] <=> diglyceride [cytoplasm]. diglyceride transport, nucleus-cytoplasm, no gene assigned. Collapsed lipid metabolism

Transport, vacuolar membrane
- 1-phosphatidyl-1D-myo-inositol 3,5-bisphosphate [vacuolar membrane] <=> 1-phosphatidyl-1D-myo-inositol 3,5-bisphosphate [cytoplasm]. 1-phosphatidyl-1D-myo-inositol 3,5-bisphosphate transport, vacuolar membrane-cytoplasm, no gene assigned. Collapsed lipid metabolism

Transport, mitochondrial membrane
- diglyceride [mitochondrial membrane] <=> diglyceride [cytoplasm]. diglyceride transport, mitochondrial membrane-cytoplasm, no gene assigned. Collapsed lipid metabolism
- linoleoyl-CoA [cytoplasm] <=> linoleoyl-CoA [mitochondrial membrane]. linoleoyl-CoA transport, cytoplasm-mitochondrial membrane, no gene assigned. Manual curation from iYali4

Transport, ER membrane to nucleus
- 1-phosphatidyl-1D-myo-inositol [endoplasmic reticulum membrane] <=> 1-phosphatidyl-1D-myo-inositol [nucleus]. 1-phosphatidyl-1D-myo-inositol transport, ER membrane-nucleus, no gene assigned. Collapsed lipid metabolism

Transport, peroxisome
- ATP [cytoplasm] + H2O [cytoplasm] + linoleoyl-CoA [cytoplasm] => ADP [cytoplasm] + H+ [cytoplasm] + phosphate [cytoplasm] + linoleoyl-CoA [peroxisome]. fatty acyl-CoA transport via ABC system (C18:2), encoded by YALI0D04246g and YALI0A06655g. Manual curation from iYali4
- linoleate [cytoplasm] <=> linoleate [peroxisome]. octadecenoate (n-C18:1) transport, cytoplasm-peroxisome, encoded by YALI0C04092g. Manual curation from iYali4

Transport, mitochondrion
- L-leucine [mitochondrion] => L-leucine [cytoplasm]. Leucine transport, no gene assigned. Manual curation from iYali4